One subsystem of A_muciniphila_BAA835 (cumbof/muODE), a genome-scale metabolic model of an organism or community that the file does not name: 4 reactions and 2 genes.

1. L-Leucine:2-oxoglutarate aminotransferase, EC 2.6.1.42
   2-Oxoglutarate + L-Leucine <=> L-Glutamate + 4MOP  (cytosol)
   Genes: NC_010655_1_728

2. L-Valine:2-oxoglutarate aminotransferase, EC 2.6.1.42
   2-Oxoglutarate + L-Valine <=> L-Glutamate + 3-Methyl-2-oxobutanoate  (cytosol)
   Genes: NC_010655_1_728

3. L-Isoleucine:2-oxoglutarate aminotransferase, EC 2.6.1.42
   2-Oxoglutarate + L-Isoleucine <=> L-Glutamate + 3MOP  (cytosol)
   Genes: NC_010655_1_728

4. L-Valine:pyruvate aminotransferase, EC 2.6.1.66
   Pyruvate + L-Valine <=> L-Alanine + 3-Methyl-2-oxobutanoate  (cytosol)
   Genes: NC_010655_1_1489

Genes: NC_010655_1_728, NC_010655_1_1489

Subsystem: L-alanine biosynthesis I